One subsystem of AGORA2 Anaerotruncus sp G3 2012, a genome-scale metabolic model of Anaerotruncus sp G3 2012, version 2.01: 6 reactions and 11 genes.

1. UTP-Glucose-1-Phosphate Uridylyltransferase, EC 2.7.7.9
   D-Glucose 1-phosphate + proton + UTP <-> Diphosphate + UDPglucose  (cytosol)
   Genes: C814_RS09770

2. UDPglucose 4-Epimerase, EC 5.1.3.2
   UDPglucose <-> UDP-D-galactose(2-)  (cytosol)
   Genes: C814_RS17445 or C814_RS19495

3. Galactose-1-Phosphate Uridylyltransferase, EC 2.7.7.10, 2.7.7.64
   D-galactopyranose 1-phosphate + proton + UTP <-> Diphosphate + UDP-D-galactose(2-)  (cytosol)
   Genes: C814_RS08945 or C814_RS19500

4. Galactitol-1-phosphate dehydrogenase, EC 1.1.1.251
   Galactitol 1-phosphate + Nicotinamide adenine dinucleotide <-> proton + Nicotinamide adenine dinucleotide - reduced + D-Tagatose 6-phosphate  (cytosol)
   Genes: C814_RS12915

5. b-galactosidase, EC 3.2.1.23
   Water + Lactose -> D-Galactose + D-glucose  (cytosol)
   Genes: C814_RS17370 or C814_RS22600 or C814_RS19515

6. Galactokinase, EC 2.7.1.6
   ATP + D-Galactose -> ADP + D-galactopyranose 1-phosphate + proton  (cytosol)
   Genes: C814_RS08950 or C814_RS19505

Genes: C814_RS08950, C814_RS19505, C814_RS08945, C814_RS19500, C814_RS09770, C814_RS12915, C814_RS17370, C814_RS22600, C814_RS19515, C814_RS17445, C814_RS19495

Subsystem: Galactose metabolism